One subsystem of AGORA2 Staphylococcus aureus subsp aureus 21342, a genome-scale metabolic model of Staphylococcus aureus subsp aureus 21342, version 2.01: 23 reactions and 14 genes.

- 2 ATP + L-glutamine + H2O + Bicarbonate → 2 ADP + Carbamoyl phosphate + L-glutamate + 2 H+ + phosphate in the cytosol. Carbamoyl-Phosphate Synthase (Glutamine-Hydrolysing) (EC 6.3.5.5), encoded by 904772.3.2470_1.peg or 904772.3.2471_4.peg.
- L-aspartate + Carbamoyl phosphate → N-Carbamoyl-L-aspartate + H+ + phosphate in the cytosol. aspartate carbamoyltransferase (EC 2.1.3.2), encoded by 904772.3.2473_5.peg.
- (S)-dihydroorotate + H2O ⇌ N-Carbamoyl-L-aspartate + H+ in the cytosol. Dihydroorotase (EC 3.5.2.3), encoded by 904772.3.2472_6.peg.
- ATP + L-glutamine + H2O + UTP → ADP + CTP + L-glutamate + 2 H+ + phosphate in the cytosol. CTP Synthase (Glutamine) (EC 6.3.4.2), encoded by 904772.3.1774_19.peg.
- (S)-dihydroorotate + Ubiquinone-8 → Orotate + Ubiquinol-8 in the cytosol. dihydoorotic acid dehydrogenase (quinone8) (EC 1.3.5.2), encoded by 904772.3.1316_12.peg.
- Orotate + 5-Phospho-alpha-D-ribose 1-diphosphate → Orotidine 5-phosphate + Diphosphate in the cytosol. Orotidine-5-phosphate pyrophosphate phosphoribosyltransferase (EC 2.4.2.10), encoded by 904772.3.2468_13.peg.
- H+ + Orotidine 5-phosphate → CO2 + UMP in the cytosol. Orotidine-5-Phosphate Decarboxylase (EC 4.1.1.23), encoded by 904772.3.2469_14.peg.
- (S)-dihydroorotate + Menaquinone 8 → Menaquinol 8 + Orotate in the cytosol. dihydroorotic acid (menaquinone-8) (EC 1.3.5.2), encoded by 904772.3.1316_12.peg.
- ATP + Uridine → ADP + H+ + UMP in the cytosol. Uridine Kinase (ATP:Uridine) (EC 2.7.1.213, 2.7.1.48), encoded by SA21342_RS15300.
- Cytidine + dCTP → CMP + dCDP + H+ in the cytosol. cytidine kinase (dCTP:Cytidine) (EC 2.7.1.48), encoded by SA21342_RS15300.
- Cytidine + dUTP → CMP + dUDP + H+ in the cytosol. cytidine kinase (dUTP:Cytidine) (EC 2.7.1.48), encoded by SA21342_RS15300.
- Cytidine + dATP → CMP + dADP + H+ in the cytosol. cytidine kinase (dATP:Cytidine) (EC 2.7.1.48), encoded by SA21342_RS15300.
- Cytidine + dGTP → CMP + dGDP + H+ in the cytosol. cytidine kinase (dGTP:Cytidine) (EC 2.7.1.48), encoded by SA21342_RS15300.
- Cytidine + dTTP → CMP + dTDP + H+ in the cytosol. cytidine kinase (dTTP:Cytidine) (EC 2.7.1.48), encoded by SA21342_RS15300.
- GTP + Uridine → GDP + H+ + UMP in the cytosol. uridine kinase (GTP:Uridine) (EC 2.7.1.48), encoded by SA21342_RS15300.
- ITP(3-) + Uridine → H+ + IDP(3-) + UMP in the cytosol. uridine kinase (ITP:Uridine) (EC 2.7.1.48), encoded by SA21342_RS15300.
- Uridine + UTP → H+ + UDP + UMP in the cytosol. uridine kinase (UTP:Uridine) (EC 2.7.1.48), encoded by SA21342_RS15300.
- dCTP + Uridine → dCDP + H+ + UMP in the cytosol. uridine kinase (dCTP:Uridine) (EC 2.7.1.48), encoded by SA21342_RS15300.
- dUTP + Uridine → dUDP + H+ + UMP in the cytosol. uridine kinase (dUTP:Uridine) (EC 2.7.1.48), encoded by SA21342_RS15300.
- dATP + Uridine → dADP + H+ + UMP in the cytosol. uridine kinase (dATP:Uridine) (EC 2.7.1.48), encoded by SA21342_RS15300.
- dGTP + Uridine → dGDP + H+ + UMP in the cytosol. uridine kinase (dGTP:Uridine) (EC 2.7.1.48), encoded by SA21342_RS15300.
- dTTP + Uridine → dTDP + H+ + UMP in the cytosol. uridine kinase (dTTP:Uridine) (EC 2.7.1.48), encoded by SA21342_RS15300.
- alpha-D-Ribose 5-phosphate + uracil ⇌ H2O + Pseudouridine 5-phosphate in the cytosol. yUMP synthetase (EC 4.2.1.70), encoded by (SA21342_RS05045 and SA21342_RS16340) or (SA21342_RS13605 and unknown genes and SA21342_RS16730 and SA21342_RS04370).

Genes: 904772.3.2473_5.peg, 904772.3.2470_1.peg, 904772.3.2471_4.peg, 904772.3.1774_19.peg, 904772.3.1316_12.peg, 904772.3.2472_6.peg, 904772.3.2469_14.peg, 904772.3.2468_13.peg, SA21342_RS15300, SA21342_RS05045, SA21342_RS16340, SA21342_RS13605, SA21342_RS16730, SA21342_RS04370

Subsystem: Pyrimidine synthesis